One subsystem of C_reinhardtii_iCre1355_auto (ankueken/network_reduction_by_balanced_complexes), a genome-scale metabolic model of an organism or community that the file does not name: 8 reactions.
The model file names no subsystems; reactions are grouped by the subsystem or pathway that their identifiers have in BiGG, VMH, KEGG or MetaCyc, so a group may be only a fragment of its pathway.

- D-Ribulose 5-phosphate → D-Xylulose 5-phosphate in the chloroplast. D-Ribulose-5-Phosphate 3-Epimerase (EC 5.1.3.1), no gene assigned.
- Alpha-D-Ribose 5-phosphate + D-Xylulose 5-phosphate → Glyceraldehyde 3-phosphate + Sedoheptulose 7-phosphate in the chloroplast. Transketolase 1 (EC 2.2.1.1), no gene assigned.
- Glyceraldehyde 3-phosphate + Sedoheptulose 7-phosphate → Alpha-D-Ribose 5-phosphate + D-Xylulose 5-phosphate in the chloroplast. Transketolase 1 (EC 2.2.1.1), no gene assigned.
- Alpha-D-Ribose 5-phosphate → D-Ribulose 5-phosphate in the chloroplast. Ribose-5-phosphate isomerase (EC 5.3.1.6), no gene assigned.
- D-Ribulose 5-phosphate → Alpha-D-Ribose 5-phosphate in the chloroplast. Ribose-5-phosphate isomerase (EC 5.3.1.6), no gene assigned.
- D-Erythrose 4-phosphate + D-Xylulose 5-phosphate → Beta-D-Fructose 6-phosphate + Glyceraldehyde 3-phosphate in the chloroplast. Transketolase 2 (EC 2.2.1.1), no gene assigned.
- Beta-D-Fructose 6-phosphate + Glyceraldehyde 3-phosphate → D-Erythrose 4-phosphate + D-Xylulose 5-phosphate in the chloroplast. Transketolase 2 (EC 2.2.1.1), no gene assigned.
- D-Xylulose 5-phosphate → D-Ribulose 5-phosphate in the chloroplast. D-Ribulose-5-Phosphate 3-Epimerase (EC 5.1.3.1), no gene assigned.

Subsystem: Pentose phosphate pathway;Carbon fixation